Vitamin A metabolism in Homo sapiens
Subsystem of model (SysBioChalmers/EnzymeConstrained_humanModels), a genome-scale metabolic model of Homo sapiens. It holds 6 reactions and 4 genes.

1. Retinol Dehydrogenase (9-Cis, NADPH) (RDH2a), EC 1.1.1.105
   9-cis-retinol + NADP+ => 9-cis-retinal + H+ + NADPH  (cytosol)
   Genes: RDH11 or RDH13 or RDH14
   Evidence: PMID 12226107, 12372410, 12435598, 1503811, 15258582, 15322982

2. RE1906 (RE1906C), EC 2.5.1.18
   9-cis-retinal + H+ + NADPH + O2 => 4-OH-retinal + H2O + NADP+  (cytosol)
   Evidence: PMID 9647871

3. Retinyl Ester Hydrolase (11-Cis) (RETH2)
   fatty acid-retinol pool + H2O => 11-cis-retinol + H+ + R Total 2 Position  (cytosol)
   Evidence: PMID 1503811

4. RE1905 (RE1905C), EC 2.5.1.18
   11-cis-retinal + H+ + NADPH + O2 => 4-OH-9-cis-retinal + H2O + NADP+  (cytosol)
   Evidence: PMID 9647871

5. Retinol Acyltransferase (RETFA), EC 2.3.1.76
   retinol + R Total 2 Coenzyme A => CoA + Fatty Acid Retinol  (cytosol)
   Evidence: PMID 1503811

6. Retinyl Ester Hydrolase (RETH)
   H2O + Fatty Acid Retinol => H+ + retinol + R Total 2 Position  (cytosol)
   Genes: PNPLA4
   Evidence: PMID 1503811, 15955102

Genes: RDH11, RDH13, RDH14, PNPLA4